A KEGG organism pathway
Organism: Haemophilus influenzae KR494 (serotype f) (Prokaryotes > Bacteria > other Gammaproteobacteria > Haemophilus) (part 2 of 5)
Derived from the reference map by orthology, which does not show that the pathway is active here.

[Reaction sequence 9]
Step 5: New starting compound: CDP <=> dCDP. dCDP + Thioredoxin disulfide + H2O <=> Thioredoxin + CDP (R02024, EC 1.17.4.1). Catalysed by ribonucleoside-diphosphate reductase alpha chain: nrdA; ribonucleoside-diphosphate reductase beta chain: nrdB.
Step 6: dCDP <=> dCTP. ATP + dCDP <=> ADP + dCTP (R02326, EC 2.7.4.6). Catalysed by nucleoside-diphosphate kinase: ndk.
Step 7: New starting compound: UDP <=> dUDP. dUDP + Thioredoxin disulfide + H2O <=> Thioredoxin + UDP (R02018, EC 1.17.4.1). Catalysed by ribonucleoside-diphosphate reductase alpha chain: nrdA; ribonucleoside-diphosphate reductase beta chain: nrdB.
Step 8: dUDP <=> dUTP. ATP + dUDP <=> ADP + dUTP (R02331, EC 2.7.4.6). Catalysed by nucleoside-diphosphate kinase: ndk.

[Reaction sequence 10]
Step 1: Oxaloacetate <=> Phosphoenolpyruvate. ATP + Oxaloacetate <=> ADP + Phosphoenolpyruvate + CO2 (R00341, EC 4.1.1.49). Catalysed by phosphoenolpyruvate carboxykinase (ATP): pckA (HifGL_000484).
Step 2: Phosphoenolpyruvate <=> 2-Phospho-D-glycerate. 2-Phospho-D-glycerate <=> Phosphoenolpyruvate + H2O (R00658, EC 4.2.1.11). Catalysed by enolase 1/2/3: eno (HifGL_000559).
Step 3: 2-Phospho-D-glycerate <=> 3-Phospho-D-glycerate (R01518, EC 5.4.2.11). Catalysed by 2,3-bisphosphoglycerate-dependent phosphoglycerate mutase: gpmA (HifGL_000416).
Step 4: 3-Phospho-D-glycerate <=> 3-Phospho-D-glyceroyl phosphate. ATP + 3-Phospho-D-glycerate <=> ADP + 3-Phospho-D-glyceroyl phosphate (R01512, EC 2.7.2.3). Catalysed by phosphoglycerate kinase: pgk (HifGL_000325).
Step 5: 3-Phospho-D-glyceroyl phosphate <=> D-Glyceraldehyde 3-phosphate. D-Glyceraldehyde 3-phosphate + Orthophosphate + NAD+ <=> 3-Phospho-D-glyceroyl phosphate + NADH + H+ (R01061, EC 1.2.1.12). Catalysed by glyceraldehyde 3-phosphate dehydrogenase (phosphorylating): gapA (HifGL_001424).
Step 6: D-Glyceraldehyde 3-phosphate <=> Glycerone phosphate (R01015, EC 5.3.1.1). Catalysed by triosephosphate isomerase (TIM): tpiA (HifGL_000408).
Step 7: Glycerone phosphate + D-Glyceraldehyde 3-phosphate <=> D-Fructose 1,6-bisphosphate. D-Fructose 1,6-bisphosphate <=> Glycerone phosphate + D-Glyceraldehyde 3-phosphate (R01068, EC 4.1.2.13). Catalysed by fructose-bisphosphate aldolase, class II: fba (HifGL_000326).
Step 8: D-Fructose 1,6-bisphosphate <=> D-Fructose 6-phosphate. D-Fructose 1,6-bisphosphate + H2O <=> D-Fructose 6-phosphate + Orthophosphate (R00762, EC 3.1.3.11). Catalysed by fructose-1,6-bisphosphatase II: glpX (HifGL_000295); fructose-1,6-bisphosphatase I: fbp (HifGL_001316).

[Reaction sequence 11]
Step 1: Phosphoenolpyruvate + D-Erythrose 4-phosphate <=> 2-Dehydro-3-deoxy-D-arabino-heptonate 7-phosphate. Phosphoenolpyruvate + D-Erythrose 4-phosphate + H2O <=> 2-Dehydro-3-deoxy-D-arabino-heptonate 7-phosphate + Orthophosphate (R01826, EC 2.5.1.54). Catalysed by 3-deoxy-7-phosphoheptulonate synthase: aroG (HifGL_001048).
Step 2: 2-Dehydro-3-deoxy-D-arabino-heptonate 7-phosphate <=> 3-Dehydroquinate. 2-Dehydro-3-deoxy-D-arabino-heptonate 7-phosphate <=> 3-Dehydroquinate + Orthophosphate (R03083, EC 4.2.3.4). Catalysed by 3-dehydroquinate synthase: aroB (HifGL_001650).
Step 3: 3-Dehydroquinate <=> 3-Dehydroshikimate. 3-Dehydroquinate <=> 3-Dehydroshikimate + H2O (R03084, EC 4.2.1.10). Catalysed by 3-dehydroquinate dehydratase II: aroQ (HifGL_000595).
Step 4: 3-Dehydroshikimate <=> Shikimate. Shikimate + NADP+ <=> 3-Dehydroshikimate + NADPH + H+ (R02413, EC 1.1.1.25). Catalysed by shikimate dehydrogenase: aroE (HifGL_000284).
Step 5: Shikimate <=> Shikimate 3-phosphate. ATP + Shikimate <=> ADP + Shikimate 3-phosphate (R02412, EC 2.7.1.71). Catalysed by shikimate kinase: aroK (HifGL_001651).
Step 6: Shikimate 3-phosphate <=> 5-O-(1-Carboxyvinyl)-3-phosphoshikimate. Phosphoenolpyruvate + Shikimate 3-phosphate <=> Orthophosphate + 5-O-(1-Carboxyvinyl)-3-phosphoshikimate (R03460, EC 2.5.1.19). Catalysed by 3-phosphoshikimate 1-carboxyvinyltransferase: aroA (HifGL_001259).
Step 7: 5-O-(1-Carboxyvinyl)-3-phosphoshikimate <=> Chorismate. 5-O-(1-Carboxyvinyl)-3-phosphoshikimate <=> Chorismate + Orthophosphate (R01714, EC 4.2.3.5). Catalysed by chorismate synthase: aroC (HifGL_000880).

[Reaction sequence 12]
Step 1: D-Fructose 6-phosphate <=> D-Glucosamine 6-phosphate. L-Glutamine + D-Fructose 6-phosphate <=> L-Glutamate + D-Glucosamine 6-phosphate (R00768, EC 2.6.1.16). Catalysed by glutamine---fructose-6-phosphate transaminase (isomerizing): glmS (HifGL_000048).
Step 2: D-Glucosamine 6-phosphate <=> alpha-D-Glucosamine 1-phosphate. alpha-D-Glucosamine 1-phosphate <=> D-Glucosamine 6-phosphate (R02060, EC 5.4.2.10). Catalysed by phosphoglucosamine mutase: HifGL_001163, glmM (HifGL_001167).
Step 3: alpha-D-Glucosamine 1-phosphate <=> N-Acetyl-alpha-D-glucosamine 1-phosphate. Acetyl-CoA + alpha-D-Glucosamine 1-phosphate <=> CoA + N-Acetyl-alpha-D-glucosamine 1-phosphate (R05332, EC 2.3.1.157). Catalysed by bifunctional UDP-N-acetylglucosamine pyrophosphorylase / glucosamine-1-phosphate N-acetyltransferase: glmU (HifGL_000267).
Step 4: N-Acetyl-alpha-D-glucosamine 1-phosphate <=> UDP-N-acetyl-alpha-D-glucosamine. UTP + N-Acetyl-alpha-D-glucosamine 1-phosphate <=> Diphosphate + UDP-N-acetyl-alpha-D-glucosamine (R00416, EC 2.7.7.23). Catalysed by bifunctional UDP-N-acetylglucosamine pyrophosphorylase / glucosamine-1-phosphate N-acetyltransferase: glmU.
Step 5: UDP-N-acetyl-alpha-D-glucosamine <=> UDP-N-acetyl-3-(1-carboxyvinyl)-D-glucosamine. Phosphoenolpyruvate + UDP-N-acetyl-alpha-D-glucosamine <=> UDP-N-acetyl-3-(1-carboxyvinyl)-D-glucosamine + Orthophosphate (R00660, EC 2.5.1.7). Catalysed by UDP-N-acetylglucosamine 1-carboxyvinyltransferase: murA (HifGL_000744).
Step 6: UDP-N-acetyl-3-(1-carboxyvinyl)-D-glucosamine <=> UDP-N-acetylmuramate. UDP-N-acetylmuramate + NAD+ <=> UDP-N-acetyl-3-(1-carboxyvinyl)-D-glucosamine + NADH + H+ (R03191, EC 1.3.1.98). Catalysed by UDP-N-acetylmuramate dehydrogenase: murB (HifGL_000004). Alternatively: UDP-N-acetylmuramate + NADP+ <=> UDP-N-acetyl-3-(1-carboxyvinyl)-D-glucosamine + NADPH + H+ (R03192, EC 1.3.1.98). Catalysed by UDP-N-acetylmuramate dehydrogenase: murB.

[Reaction sequence 13]
Step 1: Chorismate <=> Anthranilate. Chorismate + Ammonia <=> Anthranilate + Pyruvate + H2O (R00985, EC 4.1.3.27). Catalysed by anthranilate synthase component I: trpE (HifGL_001132); anthranilate synthase component II: HifGL_001133. Alternatively: Chorismate + L-Glutamine <=> Anthranilate + Pyruvate + L-Glutamate (R00986, EC 4.1.3.27). Catalysed by anthranilate synthase component I: trpE; anthranilate synthase component II: HifGL_001133.
Step 2: Anthranilate <=> N-(5-Phospho-D-ribosyl)anthranilate. N-(5-Phospho-D-ribosyl)anthranilate + Diphosphate <=> Anthranilate + 5-Phospho-alpha-D-ribose 1-diphosphate (R01073, EC 2.4.2.18). Catalysed by anthranilate phosphoribosyltransferase: trpD (HifGL_001135).
Step 3: N-(5-Phospho-D-ribosyl)anthranilate <=> 1-(2-Carboxyphenylamino)-1-deoxy-D-ribulose 5-phosphate (R03509, EC 5.3.1.24). Catalysed by indole-3-glycerol phosphate synthase / phosphoribosylanthranilate isomerase: trpC (HifGL_001136).
Step 4: 1-(2-Carboxyphenylamino)-1-deoxy-D-ribulose 5-phosphate <=> Indoleglycerol phosphate. 1-(2-Carboxyphenylamino)-1-deoxy-D-ribulose 5-phosphate <=> Indoleglycerol phosphate + CO2 + H2O (R03508, EC 4.1.1.48). Catalysed by indole-3-glycerol phosphate synthase / phosphoribosylanthranilate isomerase: trpC.
Step 5: Indoleglycerol phosphate <=> L-Tryptophan. L-Serine + Indoleglycerol phosphate <=> L-Tryptophan + D-Glyceraldehyde 3-phosphate + H2O (R02722, EC 4.2.1.20). Catalysed by tryptophan synthase alpha chain: trpA (HifGL_001099); tryptophan synthase beta chain: trpB (HifGL_001100).

[Reaction sequence 14]
Step 1: UDP <=> dUDP. Reaction R02018 (nrdA, nrdB), as in step 7 of reaction sequence 9.
Step 2: dUDP <=> dUTP. Reaction R02331 (ndk), as in step 8 of reaction sequence 9.
Step 3: dUTP <=> dUMP. dUTP + H2O <=> dUMP + Diphosphate (R02100, EC 3.6.1.23). Catalysed by dUTP diphosphatase: dut (HifGL_000580).
Step 4: dUMP <=> dTMP. dUMP + 5,10-Methylenetetrahydrofolate <=> Dihydrofolate + dTMP (R02101, EC 2.1.1.45). Catalysed by thymidylate synthase: thyA (HifGL_000532).
Step 5: dTMP <=> dTDP. ATP + dTMP <=> ADP + dTDP (R02094, EC 2.7.4.9). Catalysed by dTMP kinase: tmk (HifGL_000426).
Step 6: dTDP <=> dTTP. ATP + dTDP <=> ADP + dTTP (R02093, EC 2.7.4.6). Catalysed by nucleoside-diphosphate kinase: ndk.

[Reaction sequence 15]
Step 1: IMP <=> Xanthosine 5'-phosphate. IMP + NAD+ + H2O <=> Xanthosine 5'-phosphate + NADH + H+ (R01130, EC 1.1.1.205). Catalysed by IMP dehydrogenase: guaB (HifGL_001618).
Step 2: Xanthosine 5'-phosphate <=> GMP. ATP + Xanthosine 5'-phosphate + Ammonia <=> AMP + Diphosphate + GMP (R01230, EC 6.3.5.2). Catalysed by GMP synthase (glutamine-hydrolysing): guaA (HifGL_001619). Alternatively: ATP + Xanthosine 5'-phosphate + L-Glutamine + H2O <=> AMP + Diphosphate + GMP + L-Glutamate (R01231, EC 6.3.5.2). Catalysed by GMP synthase (glutamine-hydrolysing): guaA.
Step 3: GMP <=> GDP. ATP + GMP <=> ADP + GDP (R00332, EC 2.7.4.8). Catalysed by guanylate kinase: gmk (HifGL_001423).
Step 4: GDP <=> GTP. ATP + GDP <=> ADP + GTP (R00330, EC 2.7.4.6). Catalysed by nucleoside-diphosphate kinase: ndk.

[Reaction sequence 16]
Step 1: UMP <=> UDP. ATP + UMP <=> ADP + UDP (R00158, EC 2.7.4.22). Catalysed by uridylate kinase: pyrH (HifGL_000727).
Step 2: UDP <=> UTP. ATP + UDP <=> ADP + UTP (R00156, EC 2.7.4.6). Catalysed by nucleoside-diphosphate kinase: ndk.
Step 3: UTP <=> CTP. ATP + UTP + Ammonia <=> ADP + Orthophosphate + CTP (R00571, EC 6.3.4.2). Catalysed by CTP synthase: pyrG (HifGL_000739). Alternatively: ATP + UTP + L-Glutamine + H2O <=> ADP + Orthophosphate + CTP + L-Glutamate (R00573, EC 6.3.4.2). Catalysed by CTP synthase: pyrG.
Step 4: CTP <=> CDP. ATP + CDP <=> ADP + CTP (R00570, EC 2.7.4.6). Catalysed by nucleoside-diphosphate kinase: ndk.

[Reaction sequence 17]
Step 1: Sedoheptulose 7-phosphate <=> D-glycero-beta-D-manno-Heptose 7-phosphate (R05645, EC 5.3.1.28). Catalysed by D-sedoheptulose 7-phosphate isomerase: gmhA (HifGL_001436).
Step 2: D-glycero-beta-D-manno-Heptose 7-phosphate <=> D-glycero-beta-D-manno-Heptose 1,7-bisphosphate. ATP + D-glycero-beta-D-manno-Heptose 7-phosphate <=> ADP + D-glycero-beta-D-manno-Heptose 1,7-bisphosphate (R05646, EC 2.7.1.167). Catalysed by D-beta-D-heptose 7-phosphate kinase / D-beta-D-heptose 1-phosphate adenosyltransferase: hldE (HifGL_001068).
Step 3: D-glycero-beta-D-manno-Heptose 1,7-bisphosphate <=> D-glycero-beta-D-manno-Heptose 1-phosphate. D-glycero-beta-D-manno-Heptose 1,7-bisphosphate + H2O <=> D-glycero-beta-D-manno-Heptose 1-phosphate + Orthophosphate (R05647, EC 3.1.3.82). Catalysed by D-glycero-D-manno-heptose 1,7-bisphosphate phosphatase: gmhB (HifGL_001594).
Step 4: D-glycero-beta-D-manno-Heptose 1-phosphate <=> ADP-D-glycero-beta-D-manno-heptose. ATP + D-glycero-beta-D-manno-Heptose 1-phosphate <=> Diphosphate + ADP-D-glycero-beta-D-manno-heptose (R05644, EC 2.7.7.70). Catalysed by D-beta-D-heptose 7-phosphate kinase / D-beta-D-heptose 1-phosphate adenosyltransferase: hldE.
Step 5: ADP-D-glycero-beta-D-manno-heptose <=> ADP-L-glycero-beta-D-manno-heptose (R05176, EC 5.1.3.20). Catalysed by ADP-L-glycero-D-manno-heptose 6-epimerase: hldD (HifGL_000778).

[Reaction sequence 18]
Step 1: 2-Oxoglutarate + Enzyme N6-(lipoyl)lysine => [Dihydrolipoyllysine-residue succinyltransferase] S-succinyldihydrolipoyllysine. 2-Oxoglutarate + Thiamin diphosphate <=> 3-Carboxy-1-hydroxypropyl-ThPP + CO2 (R00621, EC 1.2.4.2). Catalysed by 2-oxoglutarate dehydrogenase E1 component: sucA (HifGL_001327). Then: 3-Carboxy-1-hydroxypropyl-ThPP + Enzyme N6-(lipoyl)lysine <=> [Dihydrolipoyllysine-residue succinyltransferase] S-succinyldihydrolipoyllysine + Thiamin diphosphate (R03316, EC 1.2.4.2). Catalysed by 2-oxoglutarate dehydrogenase E1 component: sucA. Alternatively: 2-Oxoglutarate + Enzyme N6-(lipoyl)lysine <=> [Dihydrolipoyllysine-residue succinyltransferase] S-succinyldihydrolipoyllysine + CO2 (R01700, EC 1.2.4.2). Catalysed by 2-oxoglutarate dehydrogenase E1 component: sucA.
Step 2: [Dihydrolipoyllysine-residue succinyltransferase] S-succinyldihydrolipoyllysine => Succinyl-CoA + Enzyme N6-(dihydrolipoyl)lysine. Succinyl-CoA + Enzyme N6-(dihydrolipoyl)lysine <=> CoA + [Dihydrolipoyllysine-residue succinyltransferase] S-succinyldihydrolipoyllysine (R02570, EC 2.3.1.61). Catalysed by 2-oxoglutarate dehydrogenase E2 component (dihydrolipoamide succinyltransferase): sucB (HifGL_001326).
Step 3: Enzyme N6-(dihydrolipoyl)lysine <=> Enzyme N6-(lipoyl)lysine. Enzyme N6-(dihydrolipoyl)lysine + NAD+ <=> Enzyme N6-(lipoyl)lysine + NADH + H+ (R07618, EC 1.8.1.4). Catalysed by dihydrolipoyl dehydrogenase: lpdA (HifGL_000936).
Step 4: Succinyl-CoA <=> Succinate. ATP + Succinate + CoA <=> ADP + Orthophosphate + Succinyl-CoA (R00405, EC 6.2.1.5). Catalysed by succinyl-CoA synthetase alpha subunit: sucD (HifGL_000899); succinyl-CoA synthetase beta subunit: sucC (HifGL_000898).
Step 5: Succinate <=> Fumarate. Quinone + Succinate <=> Hydroquinone + Fumarate (R02164, EC 1.3.5.1). Catalysed by succinate dehydrogenase flavoprotein subunit: frdA (HifGL_000510); succinate dehydrogenase iron-sulfur subunit: frdB (HifGL_000509); succinate dehydrogenase subunit C: frdC (HifGL_000508); succinate dehydrogenase subunit D: frdD (HifGL_000507).
Step 6: Fumarate <=> (S)-Malate. (S)-Malate <=> Fumarate + H2O (R01082, EC 4.2.1.2). Catalysed by fumarate hydratase, class II: fumC (HifGL_001143).
Step 7: (S)-Malate <=> Oxaloacetate. (S)-Malate + NAD+ <=> Oxaloacetate + NADH + H+ (R00342, EC 1.1.1.37). Catalysed by malate dehydrogenase: mdh (HifGL_000913).

[Reaction sequence 19]
Step 1: Pantothenate <=> D-4'-Phosphopantothenate. ATP + Pantothenate <=> ADP + D-4'-Phosphopantothenate (R03018, EC 2.7.1.33). Catalysed by type I pantothenate kinase: coaA (HifGL_000221).
Step 2: D-4'-Phosphopantothenate <=> (R)-4'-Phosphopantothenoyl-L-cysteine. CTP + D-4'-Phosphopantothenate + L-Cysteine <=> CMP + Diphosphate + (R)-4'-Phosphopantothenoyl-L-cysteine (R04231, EC 6.3.2.5). Catalysed by phosphopantothenoylcysteine decarboxylase / phosphopantothenate---cysteine ligase: coaBC (HifGL_000579).
Step 3: (R)-4'-Phosphopantothenoyl-L-cysteine <=> Pantetheine 4'-phosphate. (R)-4'-Phosphopantothenoyl-L-cysteine <=> Pantetheine 4'-phosphate + CO2 (R03269, EC 4.1.1.36). Catalysed by phosphopantothenoylcysteine decarboxylase / phosphopantothenate---cysteine ligase: coaBC.
Step 4: Pantetheine 4'-phosphate <=> Dephospho-CoA. ATP + Pantetheine 4'-phosphate <=> Diphosphate + Dephospho-CoA (R03035, EC 2.7.7.3). Catalysed by pantetheine-phosphate adenylyltransferase: coaD (HifGL_000279).
Step 5: Dephospho-CoA <=> CoA. ATP + Dephospho-CoA <=> ADP + CoA (R00130, EC 2.7.1.24). Catalysed by dephospho-CoA kinase: coaE (HifGL_000090).

[Reaction sequence 20]
Step 1: Pimeloyl-[acyl-carrier protein] <=> 8-Amino-7-oxononanoate. Pimeloyl-[acyl-carrier protein] + L-Alanine <=> 8-Amino-7-oxononanoate + Acyl-carrier protein + CO2 (R10124, EC 2.3.1.47). Catalysed by 8-amino-7-oxononanoate synthase: bioF (HifGL_001042).
Step 2: New starting compound: Pimeloyl-CoA <=> 8-Amino-7-oxononanoate. Pimeloyl-CoA + L-Alanine <=> 8-Amino-7-oxononanoate + CoA + CO2 (R03210, EC 2.3.1.47). Catalysed by 8-amino-7-oxononanoate synthase: bioF.
Step 3: 8-Amino-7-oxononanoate <=> 7,8-Diaminononanoate. S-Adenosyl-L-methionine + 8-Amino-7-oxononanoate <=> S-Adenosyl-4-methylthio-2-oxobutanoate + 7,8-Diaminononanoate (R03231, EC 2.6.1.62). Catalysed by adenosylmethionine---8-amino-7-oxononanoate aminotransferase: bioA (HifGL_001041).
Step 4: 7,8-Diaminononanoate <=> Dethiobiotin. ATP + 7,8-Diaminononanoate + CO2 <=> ADP + Orthophosphate + Dethiobiotin (R03182, EC 6.3.3.3). Catalysed by dethiobiotin synthetase: bioD2 (HifGL_001045), bioD1 (HifGL_001200).
Step 5: Dethiobiotin <=> Biotin. Dethiobiotin + Sulfur donor + 2 S-Adenosyl-L-methionine + 2 e- + 2 H+ <=> Biotin + 2 L-Methionine + 2 5'-Deoxyadenosine (R01078, EC 2.8.1.6). Catalysed by biotin synthase: bioB (HifGL_000641).

[Reaction sequence 21]
Step 1: GTP <=> (8S)-3',8-Cyclo-7,8-dihydroguanosine 5'-triphosphate. GTP + S-Adenosyl-L-methionine + Reduced acceptor <=> (8S)-3',8-Cyclo-7,8-dihydroguanosine 5'-triphosphate + 5'-Deoxyadenosine + L-Methionine + Acceptor (R09394, EC 4.1.99.22). Catalysed by GTP 3',8-cyclase: moaA (HifGL_001341).
Step 2: (8S)-3',8-Cyclo-7,8-dihydroguanosine 5'-triphosphate <=> Precursor Z. (8S)-3',8-Cyclo-7,8-dihydroguanosine 5'-triphosphate + H2O <=> Precursor Z + Diphosphate (R11372, EC 4.6.1.17). Catalysed by cyclic pyranopterin monophosphate synthase: moaC (HifGL_001340).
Step 3: Precursor Z <=> Molybdopterin. Precursor Z + 2 Thiocarboxy-[sulfur-carrier protein] <=> Molybdopterin + 2 Sulfur-carrier protein (R09395, EC 2.8.1.12). Catalysed by molybdopterin synthase catalytic subunit: moaE (HifGL_001338).
Step 4: Molybdopterin <=> Adenylated molybdopterin. ATP + Molybdopterin <=> Diphosphate + Adenylated molybdopterin (R09726, EC 2.7.7.75). Catalysed by molybdopterin adenylyltransferase: mog (HifGL_000109).
Step 5: Adenylated molybdopterin <=> Molybdoenzyme molybdenum cofactor. Adenylated molybdopterin + Molybdate <=> Molybdoenzyme molybdenum cofactor + AMP + H2O (R09735, EC 2.10.1.1). Catalysed by molybdopterin molybdotransferase: moeA (HifGL_001203).

[Reaction sequence 22]
Step 1: IMP <=> N6-(1,2-Dicarboxyethyl)-AMP. GTP + IMP + L-Aspartate <=> GDP + Orthophosphate + N6-(1,2-Dicarboxyethyl)-AMP (R01135, EC 6.3.4.4). Catalysed by adenylosuccinate synthase: purA (HifGL_001304).
Step 2: N6-(1,2-Dicarboxyethyl)-AMP <=> AMP. N6-(1,2-Dicarboxyethyl)-AMP <=> Fumarate + AMP (R01083, EC 4.3.2.2). Catalysed by adenylosuccinate lyase: purB.
Step 3: AMP <=> ADP. ATP + AMP <=> 2 ADP (R00127, EC 2.7.4.3). Catalysed by adenylate kinase: adk (HifGL_000096).
Step 4: ADP <=> ATP. ATP + NDP <=> ADP + Nucleoside triphosphate (R00331, EC 2.7.4.6). Catalysed by nucleoside-diphosphate kinase: ndk.

[Reaction sequence 23]
Step 1: D-Ribulose 5-phosphate <=> D-Arabinose 5-phosphate. D-Arabinose 5-phosphate <=> D-Ribulose 5-phosphate (R01530, EC 5.3.1.13). Catalysed by arabinose-5-phosphate isomerase: kpsF (HifGL_001343).
Step 2: D-Arabinose 5-phosphate <=> 3-Deoxy-D-manno-octulosonate 8-phosphate. 3-Deoxy-D-manno-octulosonate 8-phosphate + Orthophosphate <=> Phosphoenolpyruvate + D-Arabinose 5-phosphate + H2O (R03254, EC 2.5.1.55). Catalysed by 2-dehydro-3-deoxyphosphooctonate aldolase (KDO 8-P synthase): kdsA (HifGL_001038).
Step 3: 3-Deoxy-D-manno-octulosonate 8-phosphate <=> 3-Deoxy-D-manno-octulosonate. 3-Deoxy-D-manno-octulosonate 8-phosphate + H2O <=> 3-Deoxy-D-manno-octulosonate + Orthophosphate (R03350, EC 3.1.3.45). Catalysed by 3-deoxy-D-manno-octulosonate 8-phosphate phosphatase (KDO 8-P phosphatase): ksdC (HifGL_001344).
Step 4: 3-Deoxy-D-manno-octulosonate <=> CMP-3-deoxy-D-manno-octulosonate. CTP + 3-Deoxy-D-manno-octulosonate <=> Diphosphate + CMP-3-deoxy-D-manno-octulosonate (R03351, EC 2.7.7.38). Catalysed by 3-deoxy-manno-octulosonate cytidylyltransferase (CMP-KDO synthetase): kdsB (HifGL_001558).

[Reaction sequence 24]
Step 1: D-Galactose <=> alpha-D-Galactose (R10619, EC 5.1.3.3). Catalysed by aldose 1-epimerase: galM (HifGL_000493).
Step 2: alpha-D-Galactose <=> alpha-D-Galactose 1-phosphate. ATP + alpha-D-Galactose <=> ADP + alpha-D-Galactose 1-phosphate (R01092, EC 2.7.1.6). Catalysed by galactokinase: galK (HifGL_000494).
Step 3: alpha-D-Galactose 1-phosphate + UDP-glucose <=> UDP-alpha-D-galactose + D-Glucose 1-phosphate. UDP-glucose + alpha-D-Galactose 1-phosphate <=> D-Glucose 1-phosphate + UDP-alpha-D-galactose (R00955, EC 2.7.7.12). Catalysed by UDPglucose--hexose-1-phosphate uridylyltransferase: galT (HifGL_000495).
Step 4: UDP-alpha-D-galactose <=> UDP-glucose. UDP-glucose <=> UDP-alpha-D-galactose (R00291, EC 5.1.3.2). Catalysed by UDP-glucose 4-epimerase: galE (HifGL_000093).

[Reaction sequence 25]
Step 1: 3-Methyl-2-oxobutanoic acid + Acetyl-CoA <=> alpha-Isopropylmalate. alpha-Isopropylmalate + CoA <=> Acetyl-CoA + 3-Methyl-2-oxobutanoic acid + H2O (R01213, EC 2.3.3.13). Catalysed by 2-isopropylmalate synthase: leuA (HifGL_000613).
Step 2: alpha-Isopropylmalate => (2R,3S)-3-Isopropylmalate. alpha-Isopropylmalate <=> 2-Isopropylmaleate + H2O (R03968, EC 4.2.1.33). Catalysed by 3-isopropylmalate/(R)-2-methylmalate dehydratase large subunit: leuC (HifGL_000615); 3-isopropylmalate/(R)-2-methylmalate dehydratase small subunit: leuD (HifGL_000616). Then: (2R,3S)-3-Isopropylmalate <=> 2-Isopropylmaleate + H2O (R04001, EC 4.2.1.33). Catalysed by 3-isopropylmalate/(R)-2-methylmalate dehydratase large subunit: leuC; 3-isopropylmalate/(R)-2-methylmalate dehydratase small subunit: leuD.
Step 3: (2R,3S)-3-Isopropylmalate <=> 4-Methyl-2-oxopentanoate. (2R,3S)-3-Isopropylmalate + NAD+ <=> (2S)-2-Isopropyl-3-oxosuccinate + NADH + H+ (R04426, EC 1.1.1.85). Catalysed by 3-isopropylmalate dehydrogenase: leuB (HifGL_000614). Then: 4-Methyl-2-oxopentanoate + CO2 <=> (2S)-2-Isopropyl-3-oxosuccinate (R01652). Non-enzymatic.

[Reaction sequence 26 (genes listed for only part of it)]
Step 1: Acetyl-CoA <=> Malonyl-CoA. ATP + Acetyl-CoA + HCO3- <=> ADP + Orthophosphate + Malonyl-CoA (R00742, EC 6.4.1.2). Catalysed by acetyl-CoA carboxylase, biotin carboxylase subunit: accC (HifGL_000597); acetyl-CoA carboxylase carboxyl transferase subunit alpha: accA (HifGL_001736); acetyl-CoA carboxylase carboxyl transferase subunit beta: accD (HifGL_000964); acetyl-CoA carboxylase biotin carboxyl carrier protein: accB (HifGL_000596).
Step 2: Malonyl-CoA <=> Malonyl-[acyl-carrier protein]. Malonyl-CoA + Acyl-carrier protein <=> CoA + Malonyl-[acyl-carrier protein] (R01626, EC 2.3.1.39). Catalysed by [acyl-carrier-protein] S-malonyltransferase: fabD (HifGL_000817).
Step 3: From the substrate of step 1: Acetyl-CoA <=> Acetyl-[acyl-carrier protein]. Reaction R01624. No gene is listed for this step.
Step 4: Acetyl-[acyl-carrier protein] + Malonyl-[acyl-carrier protein] <=> Acetoacetyl-[acp]. Reaction R04355 (fabB), as in step 1 of reaction sequence 1.
Alternative to steps 3-4: Acetyl-CoA + Malonyl-[acyl-carrier protein] <=> Acetoacetyl-[acp]. Acetyl-CoA + Malonyl-[acyl-carrier protein] <=> Acetoacetyl-[acp] + CoA + CO2 (R10707, EC 2.3.1.180). Catalysed by 3-oxoacyl-[acyl-carrier-protein] synthase III: fabH (HifGL_000815).

[Reaction sequence 27 (genes listed for only part of it)]
Step 1: D-Glucose 1-phosphate <=> UDP-glucose. UTP + D-Glucose 1-phosphate <=> Diphosphate + UDP-glucose (R00289, EC 2.7.7.9). Catalysed by UTP--glucose-1-phosphate uridylyltransferase: galU (HifGL_000487).
Step 2: UDP-glucose <=> Amylose. Reaction R00292. No gene is listed for this step.
Step 3: From the substrate of step 1: D-Glucose 1-phosphate <=> ADP-glucose. ATP + D-Glucose 1-phosphate <=> Diphosphate + ADP-glucose (R00948, EC 2.7.7.27). Catalysed by glucose-1-phosphate adenylyltransferase: glgC (HifGL_001151).
Step 4: ADP-glucose <=> Amylose. ADP-glucose + Amylose <=> ADP + Amylose (R02421, EC 2.4.1.21). Catalysed by starch synthase: glgA (HifGL_001150).
Step 5: Amylose <=> Starch (R02110, EC 2.4.1.18). Catalysed by 1,4-alpha-glucan branching enzyme: glgB (HifGL_001153).

[Reaction sequence 28]
Step 1: Octanoyl-[acp] <=> [Lipoyl-carrier protein E2]-N6-octanoyl-L-lysine. Octanoyl-[acp] + Lipoyl-carrier protein E2 <=> [Lipoyl-carrier protein E2]-N6-octanoyl-L-lysine + Acyl-carrier protein (R12427, EC 2.3.1.181). Catalysed by lipoyl(octanoyl) transferase: lipB (HifGL_001525).
Step 2: [Lipoyl-carrier protein E2]-N6-octanoyl-L-lysine <=> Enzyme N6-(dihydrolipoyl)lysine. [Lipoyl-carrier protein E2]-N6-octanoyl-L-lysine + [Fe-S] cluster scaffold protein carrying a [4Fe-4S]2+ cluster + 2 S-Adenosyl-L-methionine + 2 Reduced [2Fe-2S] ferredoxin + 8 H+ <=> Enzyme N6-(dihydrolipoyl)lysine + [Fe-S] cluster scaffold protein + 2 Hydrogen sulfide + 4 Fe2+ + 2 L-Methionine + 2 5'-Deoxyadenosine + 2 Oxidized [2Fe-2S] ferredoxin (R12423, EC 2.8.1.8). Catalysed by lipoyl synthase: lipA (HifGL_001524).
Step 3: From the substrate of step 1: Octanoyl-[acp] <=> [Glycine cleavage system H]-N6-octanoyl-L-lysine. Octanoyl-[acp] + Glycine cleavage system H <=> [Glycine cleavage system H]-N6-octanoyl-L-lysine + Acyl-carrier protein (R12428, EC 2.3.1.181). Catalysed by lipoyl(octanoyl) transferase: lipB.
Step 4: [Glycine cleavage system H]-N6-octanoyl-L-lysine <=> Dihydrolipoylprotein. [Glycine cleavage system H]-N6-octanoyl-L-lysine + [Fe-S] cluster scaffold protein carrying a [4Fe-4S]2+ cluster + 2 S-Adenosyl-L-methionine + 2 Reduced [2Fe-2S] ferredoxin + 8 H+ <=> Dihydrolipoylprotein + [Fe-S] cluster scaffold protein + 2 Hydrogen sulfide + 4 Fe2+ + 2 L-Methionine + 2 5'-Deoxyadenosine + 2 Oxidized [2Fe-2S] ferredoxin (R12424, EC 2.8.1.8). Catalysed by lipoyl synthase: lipA.

[Reaction sequence 29]
Step 1: 5-(2-Hydroxyethyl)-4-methylthiazole <=> 4-Methyl-5-(2-phosphooxyethyl)thiazole. ATP + 5-(2-Hydroxyethyl)-4-methylthiazole <=> ADP + 4-Methyl-5-(2-phosphooxyethyl)thiazole (R04448, EC 2.7.1.50). Catalysed by hydroxyethylthiazole kinase: thiM (HifGL_000122).
Step 2: New starting compound: 4-Amino-5-hydroxymethyl-2-methylpyrimidine <=> 4-Amino-2-methyl-5-(phosphooxymethyl)pyrimidine. ATP + 4-Amino-5-hydroxymethyl-2-methylpyrimidine <=> ADP + 4-Amino-2-methyl-5-(phosphooxymethyl)pyrimidine (R03471, EC 2.7.1.49). Catalysed by hydroxymethylpyrimidine/phosphomethylpyrimidine kinase: thiD (HifGL_000123).
Step 3: 4-Amino-2-methyl-5-(phosphooxymethyl)pyrimidine <=> 4-Amino-5-hydroxymethyl-2-methylpyrimidine diphosphate. ATP + 4-Amino-2-methyl-5-(phosphooxymethyl)pyrimidine <=> ADP + 4-Amino-5-hydroxymethyl-2-methylpyrimidine diphosphate (R04509, EC 2.7.4.7). Catalysed by hydroxymethylpyrimidine/phosphomethylpyrimidine kinase: thiD.
Step 4: 4-Amino-5-hydroxymethyl-2-methylpyrimidine diphosphate + 4-Methyl-5-(2-phosphooxyethyl)thiazole <=> Thiamin monophosphate. 4-Amino-5-hydroxymethyl-2-methylpyrimidine diphosphate + 4-Methyl-5-(2-phosphooxyethyl)thiazole <=> Diphosphate + Thiamin monophosphate (R03223, EC 2.5.1.3). Catalysed by thiamine-phosphate pyrophosphorylase: thiE (HifGL_000124).

[Reaction sequence 30]
Step 1: 3-Phospho-D-glycerate <=> 3-Phosphonooxypyruvate. 3-Phospho-D-glycerate + NAD+ <=> 3-Phosphonooxypyruvate + NADH + H+ (R01513, EC 1.1.1.95). Catalysed by D-3-phosphoglycerate dehydrogenase / 2-oxoglutarate reductase: serA (HifGL_000136).
Step 2: 3-Phosphonooxypyruvate <=> O-Phospho-L-serine. O-Phospho-L-serine + 2-Oxoglutarate <=> 3-Phosphonooxypyruvate + L-Glutamate (R04173, EC 2.6.1.52). Catalysed by phosphoserine aminotransferase: serC (HifGL_001458).
Step 3: O-Phospho-L-serine <=> L-Serine. O-Phospho-L-serine + H2O <=> L-Serine + Orthophosphate (R00582, EC 3.1.3.3). Catalysed by phosphoserine phosphatase: serB (HifGL_000644).

[Reaction sequence 31]
Step 1: L-Glutamate <=> L-Glutamyl 5-phosphate. ATP + L-Glutamate <=> ADP + L-Glutamyl 5-phosphate (R00239, EC 2.7.2.11). Catalysed by glutamate 5-kinase: proB (HifGL_000528).
Step 2: L-Glutamyl 5-phosphate <=> L-Glutamate 5-semialdehyde. L-Glutamate 5-semialdehyde + Orthophosphate + NADP+ <=> L-Glutamyl 5-phosphate + NADPH + H+ (R03313, EC 1.2.1.41). Catalysed by glutamate-5-semialdehyde dehydrogenase: proA (HifGL_000944).
Step 3: L-Glutamate 5-semialdehyde <=> (S)-1-Pyrroline-5-carboxylate. L-Glutamate 5-semialdehyde <=> (S)-1-Pyrroline-5-carboxylate + H2O (R03314). Non-enzymatic.
Step 4: (S)-1-Pyrroline-5-carboxylate <=> L-Proline. L-Proline + NADP+ <=> (S)-1-Pyrroline-5-carboxylate + NADPH + H+ (R01251, EC 1.5.1.2). Catalysed by pyrroline-5-carboxylate reductase: proC (HifGL_001763).

[Reaction sequence 32]
Step 1: Phosphatidate <=> CDP-diacylglycerol. CTP + Phosphatidate <=> Diphosphate + CDP-diacylglycerol (R01799, EC 2.7.7.41). Catalysed by phosphatidate cytidylyltransferase: cdsA (HifGL_000546).
Step 2: CDP-diacylglycerol <=> Phosphatidylserine. CDP-diacylglycerol + L-Serine <=> CMP + Phosphatidylserine (R01800, EC 2.7.8.8). Catalysed by CDP-diacylglycerol---serine O-phosphatidyltransferase: pssA (HifGL_000052).
Step 3: Phosphatidylserine <=> Phosphatidylethanolamine. Phosphatidylserine <=> Phosphatidylethanolamine + CO2 (R02055, EC 4.1.1.65). Catalysed by phosphatidylserine decarboxylase: psd (HifGL_000812).

[Reaction sequence 33]
Step 1: Carbamoyl phosphate + L-Ornithine <=> L-Citrulline. Carbamoyl phosphate + L-Ornithine <=> Orthophosphate + L-Citrulline (R01398, EC 2.1.3.3). Catalysed by ornithine carbamoyltransferase: argF (HifGL_000239).
Step 2: L-Citrulline + L-Aspartate <=> N-(L-Arginino)succinate. ATP + L-Citrulline + L-Aspartate <=> AMP + Diphosphate + N-(L-Arginino)succinate (R01954, EC 6.3.4.5). Catalysed by argininosuccinate synthase: argG (HifGL_001401).
Step 3: N-(L-Arginino)succinate <=> L-Arginine + Fumarate. N-(L-Arginino)succinate <=> Fumarate + L-Arginine (R01086, EC 4.3.2.1). Catalysed by argininosuccinate lyase: argH (HifGL_000486).

[Reaction sequence 34]
Step 1: L-Serine <=> O-Acetyl-L-serine. L-Serine + Acetyl-CoA <=> O-Acetyl-L-serine + CoA (R00586, EC 2.3.1.30). Catalysed by serine O-acetyltransferase: cysE (HifGL_001610).
Step 2: O-Acetyl-L-serine + Hydrogen sulfide <=> L-Cysteine. O-Acetyl-L-serine + Hydrogen sulfide <=> L-Cysteine + Acetate (R00897, EC 2.5.1.47). Catalysed by cysteine synthase: cysK (HifGL_000766).

[Reaction sequence 35]
Step 1: Acetyl-CoA <=> Acetyl phosphate. Acetyl-CoA + Orthophosphate <=> CoA + Acetyl phosphate (R00230, EC 2.3.1.8). Catalysed by phosphate acetyltransferase: pta (HifGL_000905).
Step 2: Acetyl phosphate <=> Acetate. ATP + Acetate <=> ADP + Acetyl phosphate (R00315, EC 2.7.2.1). Catalysed by acetate kinase: ackA (HifGL_000906).

[Reaction sequence 36 (genes listed for only part of it)]
Step 1: alpha-D-Glucose <=> alpha-D-Glucose 6-phosphate. Reaction R01786 or R02189 or R09085. No gene is listed for this step.
Step 2: alpha-D-Glucose 6-phosphate <=> D-Fructose 6-phosphate. Reaction R13199 (pgi), as in step 9 of reaction sequence 3.
Step 3: D-Fructose 6-phosphate <=> D-Fructose 1,6-bisphosphate. ATP + D-Fructose 6-phosphate <=> ADP + D-Fructose 1,6-bisphosphate (R00756, EC 2.7.1.11). Catalysed by 6-phosphofructokinase 1: pfkA (HifGL_000609).
Step 4: D-Fructose 1,6-bisphosphate <=> Glycerone phosphate + D-Glyceraldehyde 3-phosphate. Reaction R01068 (fba), as in step 7 of reaction sequence 10.

This pathway is Metabolic pathways - Haemophilus influenzae KR494 (serotype f).
KEGG pathway hik01100
